One subsystem of Path2Models BMID000000140576, a genome-scale metabolic model of Salmonella typhimurium (strain ATCC 68169 / UK-1): 1 reaction and 1 gene.
The model assigns no subsystems; reactions are grouped by the KEGG pathway of their KEGG reaction, so a group may be only a fragment of its pathway. Arrows are two-way because the pipeline did not curate directions.

reaction | equation | compartment | EC | gene rule | PMID
Phosphatidylcholine 2-acylhydrolase | linoleate + 1-acylglycerophosphocholine <-> a 1,2-diacyl-sn-glycero-3-phosphocholine + H2O | intracellular | 3.1.1.4 | STMUK_3942 | -

Subsystem: Linoleic acid metabolism